Serinicoccus-marinus (paromita98/RECONSTRUCTION-OF-GENOME-SCALE-METABOLIC-MODEL): alkane oxidation
Organism: Serinicoccus marinus
23 reactions and 11 genes.

1. 2,5-dioxopentanoate:NADP+ 5-oxidoreductase, EC 1.2.1.26
   H2O + NADP + 2,5-Dioxopentanoate <=> 2 H+ + 2-Oxoglutarate + NADPH  (cytosol)
   Genes: NZ_CP043808_1_1073696_1075090 or NZ_CP043808_1_1169361_1170830 or NZ_CP043808_1_118565_117198 or NZ_CP043808_1_1233613_1234986 or NZ_CP043808_1_1243230_1244666

2. Acetaldehyde:NAD+ oxidoreductase, EC 1.2.1.5
   H2O + NAD + Acetaldehyde => 2 H+ + NADH + Acetate  (cytosol)
   Genes: NZ_CP043808_1_1169361_1170830 or NZ_CP043808_1_118565_117186 or NZ_CP043808_1_1243230_1244666

3. 3-aminopropanal:NAD+ oxidoreductase, EC 1.2.1.5
   2 H+ + NADH + beta-Alanine <=> H2O + NAD + 3-Aminopropanal  (cytosol)
   Genes: NZ_CP043808_1_1169361_1170830 or NZ_CP043808_1_118565_117186 or NZ_CP043808_1_1243230_1244666

4. D-Glyceraldehyde:NAD+ oxidoreductase, EC 1.2.1.3, 1.1.1.70
   H2O + NAD + D-Glyceraldehyde => 2 H+ + NADH + Glycerate  (cytosol)
   Genes: NZ_CP043808_1_1169361_1170830 or NZ_CP043808_1_118565_117198 or NZ_CP043808_1_1243230_1244666

5. 4-Aminobutyraldehyde:NAD+ oxidoreductase, EC 1.2.1.3, 1.1.1.70
   H2O + NADP + 4-Aminobutanal => 2 H+ + NADPH + GABA  (cytosol)
   Genes: NZ_CP043808_1_1169361_1170830 or NZ_CP043808_1_118565_117198 or NZ_CP043808_1_1243230_1244666

6. 4-aminobutanal:NAD+ 1-oxidoreductase, EC 1.2.1.3, 1.1.1.70
   H2O + NAD + 4-Aminobutanal => 2 H+ + NADH + GABA  (cytosol)
   Genes: NZ_CP043808_1_1169361_1170830 or NZ_CP043808_1_118565_117198 or NZ_CP043808_1_1243230_1244666

7. Indole-3-acetaldehyde:NAD+ oxidoreductase, EC 1.2.1.3, 1.1.1.70
   H2O + NAD + Indoleacetaldehyde <=> 2 H+ + NADH + Indoleacetate  (cytosol)
   Genes: NZ_CP043808_1_1169361_1170830 or NZ_CP043808_1_118565_117198 or NZ_CP043808_1_1243230_1244666

8. 2-Propyn-1-al:NAD+ oxidoreductase, EC 1.2.1.3, 1.1.1.70
   H2O + NAD + 2-Propyn-1-al <=> 2 H+ + NADH + Propynoate  (cytosol)
   Genes: NZ_CP043808_1_1169361_1170830 or NZ_CP043808_1_118565_117198 or NZ_CP043808_1_1243230_1244666

9. D-Glucuronolactone:NAD+ oxidoreductase, EC 1.2.1.3, 1.1.1.70
   2 H2O + NAD + Glucurone => 3 H+ + NADH + D-Glucarate  (cytosol)
   Genes: NZ_CP043808_1_1169361_1170830 or NZ_CP043808_1_118565_117198 or NZ_CP043808_1_1243230_1244666

10. 4-Trimethylammoniobutanal:NAD+ 1-oxidoreductase, EC 1.2.1.47
   H2O + NAD + 4-Trimethylammoniobutanal <=> 2 H+ + NADH + gamma-butyrobetaine  (cytosol)
   Genes: NZ_CP043808_1_1169352_1170788 or NZ_CP043808_1_118565_117186 or NZ_CP043808_1_1233613_1234986 or NZ_CP043808_1_1243239_1244684

11. 3,4-Dihydroxyphenylacetaldehyde:NAD+ oxidoreductase, EC 1.2.1.5
   H2O + NAD + Protocatechuatealdehyde <=> 2 H+ + NADH + Homoprotocatechuate  (cytosol)
   Genes: NZ_CP043808_1_1169361_1170830 or NZ_CP043808_1_118433_117195 or NZ_CP043808_1_1233808_1234938 or NZ_CP043808_1_1243218_1244645

12. (S)-Methylmalonate semialdehyde:NAD+ oxidoreductase, EC 1.2.1.3, 1.1.1.70
   H2O + NAD + 3-Oxo-2-methylpropanoate <=> 2 H+ + NADH + Methylmalonate  (cytosol)
   Genes: NZ_CP043808_1_1169361_1170830 or NZ_CP043808_1_118565_117198 or NZ_CP043808_1_1243230_1244666

13. Imidazole acetaldehyde:NAD+ oxidoreductase, EC 1.2.1.3, 1.1.1.70
   H2O + NAD + Imidazole acetaldehyde <=> 2 H+ + NADH + 4-Imidazoleacetate  (cytosol)
   Genes: NZ_CP043808_1_1169361_1170830 or NZ_CP043808_1_118565_117198 or NZ_CP043808_1_1243230_1244666

14. 3alpha,7alpha-Dihydroxy-5beta-cholestan-26-al:NAD+ oxidoreductase, EC 1.2.1.3, 1.1.1.70
   H2O + NAD + 3alpha,7alpha-Dihydroxy-5beta-cholestan-26-al <=> 2 H+ + NADH + 3alpha,7alpha-Dihydroxy-5beta-cholestanate  (cytosol)
   Genes: NZ_CP043808_1_1169361_1170830 or NZ_CP043808_1_118565_117198 or NZ_CP043808_1_1243230_1244666

15. 3,4-Dihydroxymandelaldehyde:NAD+ oxidoreductase, EC 1.2.1.5
   H2O + NAD + 3,4-Dihydroxymandelaldehyde <=> 2 H+ + NADH + Dihydroxymandelic acid  (cytosol)
   Genes: NZ_CP043808_1_1169361_1170830 or NZ_CP043808_1_118565_117186 or NZ_CP043808_1_1243230_1244666

16. 3-Methoxy-4-hydroxyphenylglycolaldehyde:NAD+ oxidoreductase, EC 1.2.1.5
   H2O + NAD + 3-Methoxy-4-hydroxyphenylglycolaldehyde <=> 2 H+ + NADH + Vanillylmandelic acid  (cytosol)
   Genes: NZ_CP043808_1_1169361_1170830 or NZ_CP043808_1_118565_117186 or NZ_CP043808_1_1243230_1244666

17. 5-Hydroxyindoleacetaldehyde:NAD+ oxidoreductase, EC 1.2.1.3, 1.1.1.70
   H2O + NAD + 5-Hydroxyindoleacetaldehyde <=> 2 H+ + NADH + 5-Hydroxyindoleacetate  (cytosol)
   Genes: NZ_CP043808_1_1169361_1170830 or NZ_CP043808_1_118565_117198 or NZ_CP043808_1_1243230_1244666

18. N4-Acetylaminobutanal:NAD+ oxidoreductase, EC 1.2.1.3, 1.1.1.70
   H2O + NAD + N4-Acetylaminobutanal <=> 2 H+ + NADH + 4-Acetamidobutanoate  (cytosol)
   Genes: NZ_CP043808_1_1169361_1170830 or NZ_CP043808_1_118565_117198 or NZ_CP043808_1_1243230_1244666

19. Chloroacetaldehyde:NAD+ oxidoreductase, EC 1.2.1.3, 1.1.1.70
   H2O + NAD + 2-Chloroethanal <=> 2 H+ + NADH + Chloroacetic acid  (cytosol)
   Genes: NZ_CP043808_1_1169361_1170830 or NZ_CP043808_1_118565_117198 or NZ_CP043808_1_1243230_1244666

20. Aldehyde:NAD+ oxidoreductase, EC 1.2.1.3, 1.1.1.70
   H2O + NAD + Perillaldehyde <=> 2 H+ + NADH + Perillic acid  (cytosol)
   Genes: NZ_CP043808_1_1169361_1170830 or NZ_CP043808_1_118565_117198 or NZ_CP043808_1_1243230_1244666

21. 1-octanal dehydrogenase (NAD+), EC 1.2.1.3, 1.1.1.70
   H2O + NAD + octanal <=> 2 H+ + NADH + octanoate  (cytosol)
   Genes: NZ_CP043808_1_1169361_1170830 or NZ_CP043808_1_118565_117198 or NZ_CP043808_1_1243230_1244666

22. fatty aldehyde dehydrogenase, EC 1.2.1.3, 1.1.1.70
   H2O + NAD + 1-Octanal <=> 2 H+ + NADH + octanoate  (cytosol)
   Genes: NZ_CP043808_1_1169361_1170830 or NZ_CP043808_1_118565_117198 or NZ_CP043808_1_1243230_1244666

23. 3-Butyn-1-al:NAD+ oxidoreductase, EC 1.2.1.3, 1.1.1.70
   H2O + NAD + 3-Butyn-1-al <=> 2 H+ + NADH + 3-Butynoate  (cytosol)
   Genes: NZ_CP043808_1_1169361_1170830 or NZ_CP043808_1_118565_117198 or NZ_CP043808_1_1243230_1244666

Genes: NZ_CP043808_1_1073696_1075090, NZ_CP043808_1_1169361_1170830, NZ_CP043808_1_118565_117198, NZ_CP043808_1_1233613_1234986, NZ_CP043808_1_1243230_1244666, NZ_CP043808_1_118565_117186, NZ_CP043808_1_1169352_1170788, NZ_CP043808_1_1243239_1244684, NZ_CP043808_1_118433_117195, NZ_CP043808_1_1233808_1234938, NZ_CP043808_1_1243218_1244645